One subsystem of AGORA2 Lactococcus garvieae IPLA 31405, a genome-scale metabolic model of Lactococcus garvieae IPLA 31405, version 2.01: 3 reactions and 9 genes.
Reactions are grouped by the subsystem they have in other AGORA2 strains.

1. Aminobutyraldehyde Dehydrogenase, EC 1.2.1.-, 1.2.1.19, 1.2.1.3
   4-Aminobutanal + H2O + NAD+ -> 4-Aminobutanoate + 2 H+ + NADH  (cytoplasm)
   Genes: Y7C_RS09845 or WP_003134268.1
   Rhea 19108; KEGG R02549; MetaNetX MNXR95191

2. N-(D-1-carboxyethyl)-beta-alanine:NAD+ oxidoreductase(beta-alanine-forming)
   beta-Alanopine + H2O + NAD+ <-> beta-alanine + H+ + NADH + Pyruvate  (cytoplasm)
   Genes: Y7C_RS06220 or Y7C_RS07535 or I6G86_RS06640 [WP_004257094.1]

3. N-Acetyl-beta-alanine amidohydrolase
   H2O + N-Acetyl-beta-alanine <-> Acetate + beta-alanine  (cytoplasm)
   Genes: WP_003133000.1 or Y7C_RS08250 or WP_004258352.1 or Y7C_RS00150

Genes: Y7C_RS09845, WP_003134268.1, Y7C_RS06220, Y7C_RS07535, I6G86_RS06640, WP_003133000.1, Y7C_RS08250, WP_004258352.1, Y7C_RS00150

Subsystem: Beta-alanine metabolism